Glutamate Metabolism in Escherichia coli str. K-12 substr. MG1655
Subsystem of results_no_weight_file (opencobra/cobratoolbox), a genome-scale metabolic model of Escherichia coli str. K-12 substr. MG1655. It holds 4 reactions and 7 genes.
The model file names no subsystems; reactions are grouped by the subsystem or pathway that their identifiers have in BiGG, VMH, KEGG or MetaCyc, so a group may be only a fragment of its pathway.

1. glutaminase, EC 1.4.1.13, 1.4.7.1, 3.5.1.2
   gln-L + H2O => glu-L + Ammonium  (cytosol)
   Genes: (pabB) or (glsB) or (glsA)

2. Glutamate Decarboxylase, EC 4.1.1.15
   glu-L + H+ => 4-Aminobutanoate + CO2  (cytosol)
   Genes: (gadA) or (gadB)

3. glutamate dehydrogenase (NADP), EC 1.4.1.13, 1.4.1.3, 1.4.1.4
   glu-L + H2O + Nicotinamide adenine dinucleotide phosphate <=> akg + H+ + Nicotinamide adenine dinucleotide phosphate - reduced + Ammonium  (cytosol)
   Genes: gdhA

4. glutaminase, EC 1.4.1.13, 1.4.7.1, 3.5.1.2
   gln-L + H2O => glu-L + Ammonium  (periplasm)
   Genes: ansB

Genes: gadA, gadB, gdhA, pabB, glsB, glsA, ansB